One subsystem of EMBL GEMs Acetivibrio ethanolgignens ACET 33324, a genome-scale metabolic model of Acetivibrio ethanolgignens ACET 33324: 12 reactions and 9 genes.
The model file names no subsystems; reactions are grouped by the subsystem or pathway that their identifiers have in BiGG, VMH, KEGG or MetaCyc, so a group may be only a fragment of its pathway.

1. Ornithine carbamoyltransferase, EC 2.1.3.3
   Carbamoyl phosphate + Ornithine ⇌ L-Citrulline + H+ + Phosphate  (cytosol)
   Genes: WP_058353892.1 or WP_058354046.1

2. Argininosuccinate synthase, EC 6.3.4.5
   L-Aspartate + ATP + L-Citrulline → AMP + N(omega)-(L-Arginino)succinate + H+ + Diphosphate  (cytosol)
   Genes: WP_083504333.1

3. Argininosuccinate lyase, EC 4.3.2.1
   N(omega)-(L-Arginino)succinate ⇌ L-Arginine + Fumarate  (cytosol)
   Genes: WP_058353736.1

4. Arginine decarboxylase, EC 4.1.1.19
   L-Arginine + H+ → Agmatine + CO2  (cytosol)
   Genes: WP_058353820.1

5. Ornithine Decarboxylase, EC 4.1.1.17
   H+ + Ornithine → CO2 + Putrescine  (cytosol)
   Genes: WP_058353820.1

6. Putrescine Transaminase, EC 2.6.1.82
   2-Oxoglutarate + Putrescine → 4-Aminobutanal + L-Glutamate  (cytosol)

7. Aminobutyraldehyde dehydrogenase, EC 1.2.1.3
   4-Aminobutanal + H2O + NAD+ → 4-Aminobutanoate + 2 H+ + NADH  (cytosol)
   Genes: WP_058353968.1

8. Glutamate 5-kinase, EC 2.7.2.11
   ATP + L-Glutamate → ADP + L-Glutamate 5-phosphate  (cytosol)
   Genes: WP_058352494.1

9. Glutamate-5-semialdehyde dehydrogenase, EC 1.2.1.41
   L-Glutamate 5-phosphate + H+ + NADPH → L-Glutamate 5-semialdehyde + NADP+ + Phosphate  (cytosol)
   Genes: WP_058352388.1

10. L-glutamate 5-semialdehyde dehydratase (spontaneous)
   L-Glutamate 5-semialdehyde → 1-Pyrroline-5-carboxylate + H+ + H2O  (cytosol)
   Genes: none (spontaneous)

11. Pyrroline-5-carboxylate reductase, EC 1.5.1.2
   1-Pyrroline-5-carboxylate + 2 H+ + NADPH → NADP+ + L-Proline  (cytosol)
   Genes: WP_058352387.1

12. Pyrroline-5-carboxylate reductase(nadh), EC 1.5.99.8
   1-Pyrroline-5-carboxylate + 2 H+ + NADH → NAD+ + L-Proline  (cytosol)
   Genes: WP_058352387.1

Genes: WP_058353968.1, WP_058353820.1, WP_058353736.1, WP_083504333.1, WP_058352388.1, WP_058352494.1, WP_058353892.1, WP_058354046.1, WP_058352387.1

Subsystem: Arginine and proline metabolism